PlantCoreMetabolism v2.0.0 (cropsinsilico/tissue-specific-FBA-models): glutamatedegradationII
Organism: an organism or community that the file does not name
4 reactions.

reaction | equation | compartment | EC | gene rule | PMID
ASPAMINOTRANS-RXN:Aspartate aminotransferase | 2-KETOGLUTARATE + L-ASPARTATE ⇌ L-Glutamate + OXALACETIC_ACID | mitochondrion | 2.6.1.1 | - | -
ASPAMINOTRANS-RXN:Aspartate aminotransferase | 2-KETOGLUTARATE + L-ASPARTATE ⇌ OXALACETIC_ACID + L-Glutamate | plastid | 2.6.1.1 | - | -
ASPAMINOTRANS-RXN:Aspartate aminotransferase | 2-KETOGLUTARATE + L-ASPARTATE ⇌ L-Glutamate + OXALACETIC_ACID | peroxisome | 2.6.1.1 | - | -
ASPAMINOTRANS-RXN:Aspartate aminotransferase | L-ASPARTATE + 2-KETOGLUTARATE ⇌ L-Glutamate + OXALACETIC_ACID | cytoplasm | 2.6.1.1 | - | -